One subsystem of [Clostridium]_aminophilum_RFS29_SEED_model (elenagasl/regolith-fertilization-models), a genome-scale metabolic model of [Clostridium] aminophilum: 3 reactions and 1 gene.
The model file names no subsystems; reactions are grouped by the subsystem or pathway that their identifiers have in BiGG, VMH, KEGG or MetaCyc, so a group may be only a fragment of its pathway.

1. 4-hydroxy-5-phenyltetrahydro-1,3-oxazin-2-one:NAD+ oxidoreductase, EC 1.1.1.1
   NAD + 4-Hydroxy-5-phenyltetrahydro-1,3-oxazin-2-one <-> NADH + H+ + 5-Phenyl-1,3-oxazinane-2,4-dione  (cytosol_0)
   Genes: fig|1526.33.peg.1

2. alcophosphamide:NAD+ oxidoreductase, EC 1.1.1.1
   NADH + H+ + Aldophosphamide <-> NAD + Alcophosphamide  (cytosol_0)
   Genes: fig|1526.33.peg.1

3. 2-phenyl-1,3-propanediol monocarbamate:NAD+ oxidoreductase, EC 1.1.1.1
   NAD + 2-Phenyl-1,3-propanediol monocarbamate <-> NADH + H+ + 3-Carbamoyl-2-phenylpropionaldehyde  (cytosol_0)
   Genes: fig|1526.33.peg.1

Subsystem: Drug metabolism - cytochrome P450